A KEGG organism pathway
Organism: Castellaniella ginsengisoli (Prokaryotes > Bacteria > Betaproteobacteria > Castellaniella)
Genes are placed on KEGG's reference pathway by orthology. The organism may not use every step.

Reaction sequence 1
1. Pyruvate => (S)-2-Acetolactate. (S)-2-Acetolactate + CO2 <=> 2 Pyruvate (R00226, EC 2.2.1.6). Catalysed by acetolactate synthase I/II/III large subunit: ilvB (ABRZ00_04985), ABRZ00_08015, ABRZ00_09260; acetolactate synthase I/III small subunit: ilvN (ABRZ00_09265).
2. (S)-2-Acetolactate <=> 3-Hydroxy-3-methyl-2-oxobutanoic acid (R05071, EC 1.1.1.86). Catalysed by ketol-acid reductoisomerase: ilvC (ABRZ00_09270).
3. 3-Hydroxy-3-methyl-2-oxobutanoic acid => (R)-2,3-Dihydroxy-3-methylbutanoate. (R)-2,3-Dihydroxy-3-methylbutanoate + NADP+ <=> 3-Hydroxy-3-methyl-2-oxobutanoic acid + NADPH + H+ (R04440, EC 1.1.1.86). Catalysed by ketol-acid reductoisomerase: ilvC.
- Alternative to steps 2-3: (S)-2-Acetolactate => (R)-2,3-Dihydroxy-3-methylbutanoate. (R)-2,3-Dihydroxy-3-methylbutanoate + NADP+ <=> (S)-2-Acetolactate + NADPH + H+ (R04439, EC 1.1.1.86). Catalysed by ketol-acid reductoisomerase: ilvC.
4. (R)-2,3-Dihydroxy-3-methylbutanoate => 3-Methyl-2-oxobutanoic acid. (R)-2,3-Dihydroxy-3-methylbutanoate <=> 3-Methyl-2-oxobutanoic acid + H2O (R04441, EC 4.2.1.9). Catalysed by dihydroxy-acid dehydratase: ilvD (ABRZ00_03190), ilvD (ABRZ00_03220).
5. 3-Methyl-2-oxobutanoic acid <=> L-Valine. L-Valine + 2-Oxoglutarate <=> 3-Methyl-2-oxobutanoic acid + L-Glutamate (R01214, EC 2.6.1.42). Catalysed by branched-chain amino acid aminotransferase: ABRZ00_09065.
6. New starting compound: 2-Oxobutanoate => (S)-2-Aceto-2-hydroxybutanoate. Pyruvate + 2-Oxobutanoate <=> (S)-2-Aceto-2-hydroxybutanoate + CO2 (R08648, EC 2.2.1.6). Catalysed by acetolactate synthase I/II/III large subunit: ilvB, ABRZ00_08015, ABRZ00_09260; acetolactate synthase I/III small subunit: ilvN.
7. (S)-2-Aceto-2-hydroxybutanoate <=> (R)-3-Hydroxy-3-methyl-2-oxopentanoate (R05069, EC 1.1.1.86). Catalysed by ketol-acid reductoisomerase: ilvC.
8. (R)-3-Hydroxy-3-methyl-2-oxopentanoate => (R)-2,3-Dihydroxy-3-methylpentanoate. (R)-2,3-Dihydroxy-3-methylpentanoate + NADP+ <=> (R)-3-Hydroxy-3-methyl-2-oxopentanoate + NADPH + H+ (R05068, EC 1.1.1.86). Catalysed by ketol-acid reductoisomerase: ilvC.
9. (R)-2,3-Dihydroxy-3-methylpentanoate => (S)-3-Methyl-2-oxopentanoic acid. (R)-2,3-Dihydroxy-3-methylpentanoate <=> (S)-3-Methyl-2-oxopentanoic acid + H2O (R05070, EC 4.2.1.9). Catalysed by dihydroxy-acid dehydratase: ilvD.
10. (S)-3-Methyl-2-oxopentanoic acid <=> L-Isoleucine. L-Isoleucine + 2-Oxoglutarate <=> (S)-3-Methyl-2-oxopentanoic acid + L-Glutamate (R02199, EC 2.6.1.42). Catalysed by branched-chain amino acid aminotransferase: ABRZ00_09065.

Reaction sequence 2
1. L-Aspartate => 4-Phospho-L-aspartate. ATP + L-Aspartate <=> ADP + 4-Phospho-L-aspartate (R00480, EC 2.7.2.4). Catalysed by aspartate kinase: ABRZ00_02420.
2. 4-Phospho-L-aspartate => L-Aspartate 4-semialdehyde. L-Aspartate 4-semialdehyde + Orthophosphate + NADP+ <=> 4-Phospho-L-aspartate + NADPH + H+ (R02291, EC 1.2.1.11). Catalysed by aspartate-semialdehyde dehydrogenase: asd (ABRZ00_12510).
3. L-Aspartate 4-semialdehyde => (2S,4S)-4-Hydroxy-2,3,4,5-tetrahydrodipicolinate. L-Aspartate 4-semialdehyde + Pyruvate <=> (2S,4S)-4-Hydroxy-2,3,4,5-tetrahydrodipicolinate + H2O (R10147, EC 4.3.3.7). Catalysed by 4-hydroxy-tetrahydrodipicolinate synthase: dapA (ABRZ00_02540), dapA (ABRZ00_07170).
4. (2S,4S)-4-Hydroxy-2,3,4,5-tetrahydrodipicolinate => 2,3,4,5-Tetrahydrodipicolinate. 2,3,4,5-Tetrahydrodipicolinate + NAD+ + H2O <=> (2S,4S)-4-Hydroxy-2,3,4,5-tetrahydrodipicolinate + NADH + H+ (R04198, EC 1.17.1.8). Catalysed by 4-hydroxy-tetrahydrodipicolinate reductase: dapB (ABRZ00_01335). Alternatively: 2,3,4,5-Tetrahydrodipicolinate + NADP+ + H2O <=> (2S,4S)-4-Hydroxy-2,3,4,5-tetrahydrodipicolinate + NADPH + H+ (R04199, EC 1.17.1.8). Catalysed by 4-hydroxy-tetrahydrodipicolinate reductase: dapB.
5. 2,3,4,5-Tetrahydrodipicolinate => N-Succinyl-2-L-amino-6-oxoheptanedioate. Succinyl-CoA + 2,3,4,5-Tetrahydrodipicolinate + H2O <=> CoA + N-Succinyl-2-L-amino-6-oxoheptanedioate (R04365, EC 2.3.1.117). Catalysed by 2,3,4,5-tetrahydropyridine-2,6-dicarboxylate N-succinyltransferase: dapD (ABRZ00_11180).
6. N-Succinyl-2-L-amino-6-oxoheptanedioate => N-Succinyl-LL-2,6-diaminoheptanedioate. N-Succinyl-LL-2,6-diaminoheptanedioate + 2-Oxoglutarate <=> N-Succinyl-2-L-amino-6-oxoheptanedioate + L-Glutamate (R04475, EC 2.6.1.17). Catalysed by acetylornithine/N-succinyldiaminopimelate aminotransferase: ABRZ00_05120.
7. N-Succinyl-LL-2,6-diaminoheptanedioate => LL-2,6-Diaminoheptanedioate. N-Succinyl-LL-2,6-diaminoheptanedioate + H2O <=> Succinate + LL-2,6-Diaminoheptanedioate (R02734, EC 3.5.1.18). Catalysed by succinyl-diaminopimelate desuccinylase: dapE (ABRZ00_11175), ABRZ00_13950.
8. LL-2,6-Diaminoheptanedioate <=> meso-2,6-Diaminoheptanedioate (R02735, EC 5.1.1.7). Catalysed by diaminopimelate epimerase: dapF (ABRZ00_04195).
9. meso-2,6-Diaminoheptanedioate => L-Lysine. meso-2,6-Diaminoheptanedioate <=> L-Lysine + CO2 (R00451, EC 4.1.1.20). Catalysed by diaminopimelate decarboxylase: lysA (ABRZ00_04595).

Reaction sequence 3
1. Phosphoenolpyruvate + D-Erythrose 4-phosphate => 2-Dehydro-3-deoxy-D-arabino-heptonate 7-phosphate. Phosphoenolpyruvate + D-Erythrose 4-phosphate + H2O <=> 2-Dehydro-3-deoxy-D-arabino-heptonate 7-phosphate + Orthophosphate (R01826, EC 2.5.1.54). Catalysed by 3-deoxy-7-phosphoheptulonate synthase: aroG (ABRZ00_00785).
2. 2-Dehydro-3-deoxy-D-arabino-heptonate 7-phosphate => 3-Dehydroquinate. 2-Dehydro-3-deoxy-D-arabino-heptonate 7-phosphate <=> 3-Dehydroquinate + Orthophosphate (R03083, EC 4.2.3.4). Catalysed by 3-dehydroquinate synthase: aroB (ABRZ00_04575).
3. 3-Dehydroquinate => 3-Dehydroshikimate. 3-Dehydroquinate <=> 3-Dehydroshikimate + H2O (R03084, EC 4.2.1.10). Catalysed by 3-dehydroquinate dehydratase II: aroQ (ABRZ00_05420).
4. 3-Dehydroshikimate => Shikimate. Shikimate + NADP+ <=> 3-Dehydroshikimate + NADPH + H+ (R02413, EC 1.1.1.25). Catalysed by shikimate dehydrogenase: aroE (ABRZ00_05400).
5. Shikimate => Shikimate 3-phosphate. ATP + Shikimate <=> ADP + Shikimate 3-phosphate (R02412, EC 2.7.1.71). Catalysed by shikimate kinase: ABRZ00_04580.
6. Shikimate 3-phosphate => 5-O-(1-Carboxyvinyl)-3-phosphoshikimate. Phosphoenolpyruvate + Shikimate 3-phosphate <=> Orthophosphate + 5-O-(1-Carboxyvinyl)-3-phosphoshikimate (R03460, EC 2.5.1.19). Catalysed by 3-phosphoshikimate 1-carboxyvinyltransferase: ABRZ00_01040.
7. 5-O-(1-Carboxyvinyl)-3-phosphoshikimate => Chorismate. 5-O-(1-Carboxyvinyl)-3-phosphoshikimate <=> Chorismate + Orthophosphate (R01714, EC 4.2.3.5). Catalysed by chorismate synthase: aroC (ABRZ00_12535).

Reaction sequence 4 (genes listed for only part of it)
1. 5-Phospho-alpha-D-ribose 1-diphosphate => 1-(5-Phospho-D-ribosyl)-ATP. 1-(5-Phospho-D-ribosyl)-ATP + Diphosphate <=> ATP + 5-Phospho-alpha-D-ribose 1-diphosphate (R01071, EC 2.4.2.17). Catalysed by ATP phosphoribosyltransferase: hisG (ABRZ00_05735); ATP phosphoribosyltransferase regulatory subunit: ABRZ00_13810.
2. 1-(5-Phospho-D-ribosyl)-ATP => Phosphoribosyl-AMP. 1-(5-Phospho-D-ribosyl)-ATP + H2O <=> Phosphoribosyl-AMP + Diphosphate (R04035, EC 3.6.1.31). Catalysed by phosphoribosyl-ATP pyrophosphohydrolase: ABRZ00_05700.
3. Phosphoribosyl-AMP => 5-(5-Phospho-D-ribosylaminoformimino)-1-(5-phosphoribosyl)-imidazole-4-carboxamide. Phosphoribosyl-AMP + H2O <=> 5-(5-Phospho-D-ribosylaminoformimino)-1-(5-phosphoribosyl)-imidazole-4-carboxamide (R04037, EC 3.5.4.19). Catalysed by phosphoribosyl-AMP cyclohydrolase: hisI (ABRZ00_05705).
4. 5-(5-Phospho-D-ribosylaminoformimino)-1-(5-phosphoribosyl)-imidazole-4-carboxamide <=> N-(5'-Phospho-D-1'-ribulosylformimino)-5-amino-1-(5''-phospho-D-ribosyl)-4-imidazolecarboxamide (R04640, EC 5.3.1.16). Catalysed by phosphoribosylformimino-5-aminoimidazole carboxamide ribotide isomerase: hisA (ABRZ00_05715).
5. N-(5'-Phospho-D-1'-ribulosylformimino)-5-amino-1-(5''-phospho-D-ribosyl)-4-imidazolecarboxamide => D-erythro-1-(Imidazol-4-yl)glycerol 3-phosphate. N-(5'-Phospho-D-1'-ribulosylformimino)-5-amino-1-(5''-phospho-D-ribosyl)-4-imidazolecarboxamide + L-Glutamine <=> D-erythro-1-(Imidazol-4-yl)glycerol 3-phosphate + 1-(5'-Phosphoribosyl)-5-amino-4-imidazolecarboxamide + L-Glutamate (R04558, EC 4.3.2.10). Catalysed by imidazole glycerol-phosphate synthase subunit HisF: hisF (ABRZ00_05710), ABRZ00_06070, ABRZ00_06125; imidazole glycerol-phosphate synthase subunit HisH: hisH (ABRZ00_05720), hisH (ABRZ00_06065), hisH (ABRZ00_06120).
6. D-erythro-1-(Imidazol-4-yl)glycerol 3-phosphate => 3-(Imidazol-4-yl)-2-oxopropyl phosphate. D-erythro-1-(Imidazol-4-yl)glycerol 3-phosphate <=> 3-(Imidazol-4-yl)-2-oxopropyl phosphate + H2O (R03457, EC 4.2.1.19). Catalysed by imidazoleglycerol-phosphate dehydratase: hisB (ABRZ00_05725).
7. 3-(Imidazol-4-yl)-2-oxopropyl phosphate => L-Histidinol phosphate. L-Histidinol phosphate + 2-Oxoglutarate <=> 3-(Imidazol-4-yl)-2-oxopropyl phosphate + L-Glutamate (R03243, EC 2.6.1.9). Catalysed by histidinol-phosphate aminotransferase: hisC (ABRZ00_01050), hisC (ABRZ00_13835).
8. L-Histidinol phosphate => L-Histidinol. Reaction R03013. No gene is listed for this step.
9. L-Histidinol => L-Histidinal. L-Histidinol + NAD+ <=> L-Histidinal + NADH + H+ (R03012, EC 1.1.1.23). Catalysed by histidinol dehydrogenase: hisD (ABRZ00_05730).
10. L-Histidinal => L-Histidine. L-Histidinal + H2O + NAD+ <=> L-Histidine + NADH + H+ (R01163, EC 1.1.1.23). Catalysed by histidinol dehydrogenase: hisD.

Reaction sequence 5
1. Chorismate => Anthranilate. Chorismate + Ammonia <=> Anthranilate + Pyruvate + H2O (R00985, EC 4.1.3.27). Catalysed by anthranilate synthase component I: trpE (ABRZ00_07090); anthranilate synthase component II: ABRZ00_07040. Alternatively: Chorismate + L-Glutamine <=> Anthranilate + Pyruvate + L-Glutamate (R00986, EC 4.1.3.27). Catalysed by anthranilate synthase component I: trpE; anthranilate synthase component II: ABRZ00_07040.
2. Anthranilate => N-(5-Phospho-D-ribosyl)anthranilate. N-(5-Phospho-D-ribosyl)anthranilate + Diphosphate <=> Anthranilate + 5-Phospho-alpha-D-ribose 1-diphosphate (R01073, EC 2.4.2.18). Catalysed by anthranilate phosphoribosyltransferase: trpD (ABRZ00_07035).
3. N-(5-Phospho-D-ribosyl)anthranilate <=> 1-(2-Carboxyphenylamino)-1-deoxy-D-ribulose 5-phosphate (R03509, EC 5.3.1.24). Catalysed by phosphoribosylanthranilate isomerase: ABRZ00_12485.
4. 1-(2-Carboxyphenylamino)-1-deoxy-D-ribulose 5-phosphate => Indoleglycerol phosphate. 1-(2-Carboxyphenylamino)-1-deoxy-D-ribulose 5-phosphate <=> Indoleglycerol phosphate + CO2 + H2O (R03508, EC 4.1.1.48). Catalysed by indole-3-glycerol phosphate synthase: trpC (ABRZ00_07030).
5. Indoleglycerol phosphate => L-Tryptophan. L-Serine + Indoleglycerol phosphate <=> L-Tryptophan + D-Glyceraldehyde 3-phosphate + H2O (R02722, EC 4.2.1.20). Catalysed by tryptophan synthase alpha chain: trpA (ABRZ00_02040); tryptophan synthase beta chain: trpB (ABRZ00_02045).

Reaction sequence 6
1. Glycerone phosphate <=> D-Glyceraldehyde 3-phosphate. D-Glyceraldehyde 3-phosphate <=> Glycerone phosphate (R01015, EC 5.3.1.1). Catalysed by triosephosphate isomerase (TIM): tpiA (ABRZ00_09340).
2. D-Glyceraldehyde 3-phosphate <=> 3-Phospho-D-glyceroyl phosphate. D-Glyceraldehyde 3-phosphate + Orthophosphate + NAD+ <=> 3-Phospho-D-glyceroyl phosphate + NADH + H+ (R01061, EC 1.2.1.12). Catalysed by glyceraldehyde 3-phosphate dehydrogenase (phosphorylating): gap (ABRZ00_08600).
3. 3-Phospho-D-glyceroyl phosphate <=> 3-Phospho-D-glycerate. ATP + 3-Phospho-D-glycerate <=> ADP + 3-Phospho-D-glyceroyl phosphate (R01512, EC 2.7.2.3). Catalysed by phosphoglycerate kinase: ABRZ00_08605.
4. 3-Phospho-D-glycerate <=> 2-Phospho-D-glycerate. 2-Phospho-D-glycerate <=> 3-Phospho-D-glycerate (R01518, EC 5.4.2.11). Catalysed by 2,3-bisphosphoglycerate-dependent phosphoglycerate mutase: gpmA (ABRZ00_03655).
5. 2-Phospho-D-glycerate <=> Phosphoenolpyruvate. 2-Phospho-D-glycerate <=> Phosphoenolpyruvate + H2O (R00658, EC 4.2.1.11). Catalysed by enolase 1/2/3: eno (ABRZ00_01760).
6. Phosphoenolpyruvate => Pyruvate. ATP + Pyruvate <=> ADP + Phosphoenolpyruvate (R00200, EC 2.7.1.40). Catalysed by pyruvate kinase: pyk (ABRZ00_05105), pyk (ABRZ00_10325).

Reaction sequence 7
1. L-Aspartate => 4-Phospho-L-aspartate. Reaction R00480 (ABRZ00_02420), as in step 1 of reaction sequence 2.
2. 4-Phospho-L-aspartate => L-Aspartate 4-semialdehyde. Reaction R02291 (asd), as in step 2 of reaction sequence 2.
3. L-Aspartate 4-semialdehyde => L-Homoserine. L-Homoserine + NAD+ <=> L-Aspartate 4-semialdehyde + NADH + H+ (R01773, EC 1.1.1.3). Catalysed by homoserine dehydrogenase: ABRZ00_10070. Alternatively: L-Homoserine + NADP+ <=> L-Aspartate 4-semialdehyde + NADPH + H+ (R01775, EC 1.1.1.3). Catalysed by homoserine dehydrogenase: ABRZ00_10070.
4. L-Homoserine => O-Phospho-L-homoserine. ATP + L-Homoserine <=> ADP + O-Phospho-L-homoserine (R01771, EC 2.7.1.39). Catalysed by homoserine kinase type II: ABRZ00_12575.
5. O-Phospho-L-homoserine => L-Threonine. O-Phospho-L-homoserine + H2O <=> L-Threonine + Orthophosphate (R01466, EC 4.2.3.1). Catalysed by threonine synthase: thrC (ABRZ00_10075).

Reaction sequence 8
1. L-Glutamate => N-Acetyl-L-glutamate. Acetyl-CoA + L-Glutamate <=> CoA + N-Acetyl-L-glutamate (R00259, EC 2.3.1.1). Catalysed by glutamate N-acetyltransferase / amino-acid N-acetyltransferase: argJ (ABRZ00_06575); amino-acid N-acetyltransferase: argA (ABRZ00_10180).
2. N-Acetyl-L-glutamate => N-Acetyl-L-glutamate 5-phosphate. ATP + N-Acetyl-L-glutamate <=> ADP + N-Acetyl-L-glutamate 5-phosphate (R02649, EC 2.7.2.8). Catalysed by acetylglutamate kinase: argB (ABRZ00_03630).
3. N-Acetyl-L-glutamate 5-phosphate => N-Acetyl-L-glutamate 5-semialdehyde. N-Acetyl-L-glutamate 5-semialdehyde + Orthophosphate + NADP+ <=> N-Acetyl-L-glutamate 5-phosphate + NADPH + H+ (R03443, EC 1.2.1.38). Catalysed by N-acetyl-gamma-glutamyl-phosphate reductase: argC (ABRZ00_06745).
4. N-Acetyl-L-glutamate 5-semialdehyde => N-Acetylornithine. N-Acetylornithine + 2-Oxoglutarate <=> N-Acetyl-L-glutamate 5-semialdehyde + L-Glutamate (R02283, EC 2.6.1.11). Catalysed by acetylornithine/N-succinyldiaminopimelate aminotransferase: ABRZ00_05120.
5. N-Acetylornithine => L-Ornithine. N-Acetylornithine + L-Glutamate <=> L-Ornithine + N-Acetyl-L-glutamate (R02282, EC 2.3.1.35). Catalysed by glutamate N-acetyltransferase / amino-acid N-acetyltransferase: argJ.

Reaction sequence 9
1. D-Fructose 6-phosphate + D-Glyceraldehyde 3-phosphate <=> D-Erythrose 4-phosphate + D-Xylulose 5-phosphate (R01067, EC 2.2.1.1). Catalysed by transketolase: tkt (ABRZ00_08595).
2. D-Erythrose 4-phosphate + D-Fructose 6-phosphate <=> Sedoheptulose 7-phosphate + D-Glyceraldehyde 3-phosphate. Sedoheptulose 7-phosphate + D-Glyceraldehyde 3-phosphate <=> D-Erythrose 4-phosphate + D-Fructose 6-phosphate (R08575, EC 2.2.1.2). Catalysed by transaldolase: tal (ABRZ00_02795).
3. Sedoheptulose 7-phosphate + D-Glyceraldehyde 3-phosphate <=> D-Ribose 5-phosphate + D-Xylulose 5-phosphate (R01641, EC 2.2.1.1). Catalysed by transketolase: tkt.
4. D-Xylulose 5-phosphate <=> D-Ribulose 5-phosphate. D-Ribulose 5-phosphate <=> D-Xylulose 5-phosphate (R01529, EC 5.1.3.1). Catalysed by ribulose-phosphate 3-epimerase: rpe (ABRZ00_07100).
5. D-Ribulose 5-phosphate <=> D-Ribose 5-phosphate. D-Ribose 5-phosphate <=> D-Ribulose 5-phosphate (R01056, EC 5.3.1.6). Catalysed by ribose 5-phosphate isomerase A: rpiA (ABRZ00_10155).

Reaction sequence 10
1. 3-Phospho-D-glycerate <=> 3-Phosphonooxypyruvate. 3-Phospho-D-glycerate + NAD+ <=> 3-Phosphonooxypyruvate + NADH + H+ (R01513, EC 1.1.1.95). Catalysed by D-3-phosphoglycerate dehydrogenase / 2-oxoglutarate reductase: serA (ABRZ00_08275).
2. 3-Phosphonooxypyruvate <=> O-Phospho-L-serine. O-Phospho-L-serine + 2-Oxoglutarate <=> 3-Phosphonooxypyruvate + L-Glutamate (R04173, EC 2.6.1.52). Catalysed by phosphoserine aminotransferase: serC (ABRZ00_01060).
3. O-Phospho-L-serine => L-Serine. O-Phospho-L-serine + H2O <=> L-Serine + Orthophosphate (R00582, EC 3.1.3.3). Catalysed by phosphoserine phosphatase: serB (ABRZ00_02290).

Reaction sequence 11
1. Chorismate <=> Prephenate (R01715, EC 5.4.99.5). Catalysed by chorismate mutase / prephenate dehydratase: pheA (ABRZ00_01055).
2. Prephenate => Phenylpyruvate. Prephenate <=> Phenylpyruvate + H2O + CO2 (R01373, EC 4.2.1.51). Catalysed by chorismate mutase / prephenate dehydratase: pheA.
3. Phenylpyruvate => L-Phenylalanine. L-Phenylalanine + 2-Oxoglutarate <=> Phenylpyruvate + L-Glutamate (R00694, EC 2.6.1.57, 2.6.1.9). Catalysed by histidinol-phosphate aminotransferase: hisC; aromatic-amino-acid transaminase: ABRZ00_11290.

Reaction sequence 12
1. Chorismate => Prephenate. Reaction R01715 (pheA), as in step 1 of reaction sequence 11.
2. Prephenate => 3-(4-Hydroxyphenyl)pyruvate. Prephenate + NAD+ <=> 3-(4-Hydroxyphenyl)pyruvate + CO2 + NADH + H+ (R01728, EC 1.3.1.12). Catalysed by prephenate dehydrogenase: ABRZ00_01045.
3. 3-(4-Hydroxyphenyl)pyruvate => L-Tyrosine. L-Tyrosine + 2-Oxoglutarate <=> 3-(4-Hydroxyphenyl)pyruvate + L-Glutamate (R00734, EC 2.6.1.57, 2.6.1.9). Catalysed by histidinol-phosphate aminotransferase: hisC; aromatic-amino-acid transaminase: ABRZ00_11290.

Reaction sequence 13
1. Oxaloacetate + Acetyl-CoA => Citrate. Citrate + CoA <=> Acetyl-CoA + H2O + Oxaloacetate (R00351, EC 2.3.3.1, 2.3.3.5). Catalysed by citrate synthase: ABRZ00_09610; 2-methylcitrate synthase: prpC (ABRZ00_09565).
2. Citrate => Isocitrate. Citrate <=> cis-Aconitate + H2O (R01325, EC 4.2.1.3). Catalysed by aconitate hydratase 2 / 2-methylisocitrate dehydratase: acnB (ABRZ00_09545); aconitate hydratase A / 2-methylisocitrate dehydratase: acnA (ABRZ00_04015). Then: Isocitrate <=> cis-Aconitate + H2O (R01900, EC 4.2.1.3). Catalysed by aconitate hydratase 2 / 2-methylisocitrate dehydratase: acnB; aconitate hydratase A / 2-methylisocitrate dehydratase: acnA. Alternatively: Citrate <=> Isocitrate (R01324, EC 4.2.1.3). Catalysed by aconitate hydratase 2 / 2-methylisocitrate dehydratase: acnB; aconitate hydratase A / 2-methylisocitrate dehydratase: acnA.
3. Isocitrate => 2-Oxoglutarate. Isocitrate + NADP+ <=> Oxalosuccinate + NADPH + H+ (R01899, EC 1.1.1.42). Catalysed by isocitrate dehydrogenase: icd (ABRZ00_01240). Then: Oxalosuccinate <=> 2-Oxoglutarate + CO2 (R00268, EC 1.1.1.42). Catalysed by isocitrate dehydrogenase: icd. Alternatively: Isocitrate + NADP+ <=> 2-Oxoglutarate + CO2 + NADPH + H+ (R00267, EC 1.1.1.42). Catalysed by isocitrate dehydrogenase: icd.

Reaction sequence 14
1. L-Glutamate => L-Glutamyl 5-phosphate. ATP + L-Glutamate <=> ADP + L-Glutamyl 5-phosphate (R00239, EC 2.7.2.11). Catalysed by glutamate 5-kinase: proB (ABRZ00_06545).
2. L-Glutamyl 5-phosphate => L-Glutamate 5-semialdehyde. L-Glutamate 5-semialdehyde + Orthophosphate + NADP+ <=> L-Glutamyl 5-phosphate + NADPH + H+ (R03313, EC 1.2.1.41). Catalysed by glutamate-5-semialdehyde dehydrogenase: ABRZ00_01720.
3. L-Glutamate 5-semialdehyde => (S)-1-Pyrroline-5-carboxylate. L-Glutamate 5-semialdehyde <=> (S)-1-Pyrroline-5-carboxylate + H2O (R03314). Non-enzymatic.
4. (S)-1-Pyrroline-5-carboxylate => L-Proline. L-Proline + NADP+ <=> (S)-1-Pyrroline-5-carboxylate + NADPH + H+ (R01251, EC 1.5.1.2). Catalysed by pyrroline-5-carboxylate reductase: proC (ABRZ00_11965).

Reaction sequence 15
1. Carbamoyl phosphate + L-Ornithine => L-Citrulline. Carbamoyl phosphate + L-Ornithine <=> Orthophosphate + L-Citrulline (R01398, EC 2.1.3.3). Catalysed by ornithine carbamoyltransferase: argF (ABRZ00_10965).
2. L-Citrulline + L-Aspartate => N-(L-Arginino)succinate. ATP + L-Citrulline + L-Aspartate <=> AMP + Diphosphate + N-(L-Arginino)succinate (R01954, EC 6.3.4.5). Catalysed by argininosuccinate synthase: argG (ABRZ00_10945).
3. N-(L-Arginino)succinate => L-Arginine + Fumarate. N-(L-Arginino)succinate <=> Fumarate + L-Arginine (R01086, EC 4.3.2.1). Catalysed by argininosuccinate lyase: argH (ABRZ00_13465).

Reaction sequence 16
1. L-Serine => O-Acetyl-L-serine. L-Serine + Acetyl-CoA <=> O-Acetyl-L-serine + CoA (R00586, EC 2.3.1.30). Catalysed by serine O-acetyltransferase: cysE (ABRZ00_02475).
2. O-Acetyl-L-serine + Hydrogen sulfide => L-Cysteine. O-Acetyl-L-serine + Hydrogen sulfide <=> L-Cysteine + Acetate (R00897, EC 2.5.1.47). Catalysed by cysteine synthase: ABRZ00_09310.

Reaction sequence 17 (genes listed for only part of it)
1. L-Aspartate => 4-Phospho-L-aspartate. Reaction R00480 (ABRZ00_02420), as in step 1 of reaction sequence 2.
2. 4-Phospho-L-aspartate => L-Aspartate 4-semialdehyde. Reaction R02291 (asd), as in step 2 of reaction sequence 2.
3. L-Aspartate 4-semialdehyde => L-Homoserine. Reaction R01773 (ABRZ00_10070), as in step 3 of reaction sequence 7. Alternatively: Reaction R01775 (ABRZ00_10070), as in step 3 of reaction sequence 7.
4. L-Homoserine => O-Succinyl-L-homoserine. Succinyl-CoA + L-Homoserine <=> CoA + O-Succinyl-L-homoserine (R01777, EC 2.3.1.46). Catalysed by homoserine O-acetyltransferase/O-succinyltransferase: ABRZ00_06395.
5. O-Succinyl-L-homoserine => L-Cystathionine. Reaction R03260. No gene is listed for this step.
6. From the product of step 3: L-Homoserine => O-Phospho-L-homoserine. Reaction R01771 (ABRZ00_12575), as in step 4 of reaction sequence 7.
7. O-Phospho-L-homoserine => L-Cystathionine. Reaction R13363. No gene is listed for this step.
8. L-Cystathionine => L-Homocysteine. L-Cystathionine + H2O <=> L-Homocysteine + Ammonia + Pyruvate (R01286, EC 4.4.1.13). Catalysed by cysteine-S-conjugate beta-lyase: ABRZ00_04820.
9. L-Homocysteine => L-Methionine. 5-Methyltetrahydrofolate + L-Homocysteine <=> Tetrahydrofolate + L-Methionine (R00946, EC 2.1.1.13). Catalysed by 5-methyltetrahydrofolate--homocysteine methyltransferase: metH (ABRZ00_03445). Alternatively: 5-Methyltetrahydropteroyltri-L-glutamate + L-Homocysteine <=> Tetrahydropteroyltri-L-glutamate + L-Methionine (R04405, EC 2.1.1.14). Catalysed by 5-methyltetrahydropteroyltriglutamate--homocysteine methyltransferase: metE (ABRZ00_13045).

Reaction sequence 18 (genes listed for only part of it)
1. Pyruvate => (R)-2-Methylmalate. Reaction R07399. No gene is listed for this step.
2. (R)-2-Methylmalate => 2-Methylmaleate. (R)-2-Methylmalate <=> 2-Methylmaleate + H2O (R03896, EC 4.2.1.35). Catalysed by 3-isopropylmalate/(R)-2-methylmalate dehydratase large subunit: leuC (ABRZ00_12525); 3-isopropylmalate/(R)-2-methylmalate dehydratase small subunit: leuD (ABRZ00_12520).
3. 2-Methylmaleate => D-erythro-3-Methylmalate. 2-Methylmaleate + H2O <=> D-erythro-3-Methylmalate (R03898, EC 4.2.1.35). Catalysed by 3-isopropylmalate/(R)-2-methylmalate dehydratase large subunit: leuC; 3-isopropylmalate/(R)-2-methylmalate dehydratase small subunit: leuD.
4. D-erythro-3-Methylmalate => 2-Oxobutanoate. 2-Oxobutanoate + CO2 + NADH + H+ <=> D-erythro-3-Methylmalate + NAD+ (R00994, EC 1.1.1.85). Catalysed by 3-isopropylmalate dehydrogenase: leuB (ABRZ00_12515).

Further reactions
- L-2-Amino-6-oxoheptanedioate => meso-2,6-Diaminoheptanedioate. meso-2,6-Diaminoheptanedioate + NADP+ + H2O <=> L-2-Amino-6-oxoheptanedioate + Ammonia + NADPH + H+ (R02755, EC 1.4.1.16). Catalysed by diaminopimelate dehydrogenase: ABRZ00_01090.
- L-Threonine => 2-Oxobutanoate. L-Threonine <=> 2-Oxobutanoate + Ammonia (R00996, EC 4.3.1.19). Catalysed by threonine dehydratase: ilvA (ABRZ00_03530).
- L-Methionine => S-Adenosyl-L-methionine. Orthophosphate + Diphosphate + S-Adenosyl-L-methionine <=> ATP + L-Methionine + H2O (R00177, EC 2.5.1.6). Catalysed by S-adenosylmethionine synthetase: metK (ABRZ00_04180).
- S-Adenosyl-L-homocysteine => S-Ribosyl-L-homocysteine. S-Adenosyl-L-homocysteine + H2O <=> S-Ribosyl-L-homocysteine + Adenine (R00194, EC 3.2.2.9). Catalysed by adenosylhomocysteine nucleosidase: ABRZ00_03985.
- L-Arginine => L-Ornithine + Urea. L-Arginine + H2O <=> L-Ornithine + Urea (R00551, EC 3.5.3.1). Catalysed by arginase: rocF (ABRZ00_00105).
- D-Fructose 1,6-bisphosphate <=> D-Glyceraldehyde 3-phosphate. D-Fructose 1,6-bisphosphate <=> Glycerone phosphate + D-Glyceraldehyde 3-phosphate (R01068, EC 4.1.2.13). Catalysed by fructose-bisphosphate aldolase, class II: fba (ABRZ00_08850).
- Prephenate => L-Arogenate. Oxaloacetate + L-Arogenate <=> L-Aspartate + Prephenate (R01731, EC 2.6.1.57). Catalysed by aromatic-amino-acid transaminase: ABRZ00_11290.
- L-Arogenate => L-Phenylalanine. L-Arogenate <=> L-Phenylalanine + H2O + CO2 (R00691, EC 4.2.1.51). Catalysed by chorismate mutase / prephenate dehydratase: pheA.
- D-Ribose 5-phosphate => 5-Phospho-alpha-D-ribose 1-diphosphate. ATP + D-Ribose 5-phosphate <=> AMP + 5-Phospho-alpha-D-ribose 1-diphosphate (R01049, EC 2.7.6.1). Catalysed by ribose-phosphate pyrophosphokinase: ABRZ00_07900.
- L-Aspartate 4-semialdehyde => L-2,4-Diaminobutanoate. L-Glutamate + L-Aspartate 4-semialdehyde <=> 2-Oxoglutarate + L-2,4-Diaminobutanoate (R06977, EC 2.6.1.76). Catalysed by diaminobutyrate-2-oxoglutarate transaminase: ectB (ABRZ00_00820).
- 3-Methyl-2-oxobutanoic acid => alpha-Isopropylmalate. alpha-Isopropylmalate + CoA <=> Acetyl-CoA + 3-Methyl-2-oxobutanoic acid + H2O (R01213, EC 2.3.3.13). Catalysed by 2-isopropylmalate synthase: leuA (ABRZ00_04770).
- alpha-Isopropylmalate => (2R,3S)-3-Isopropylmalate. (2R,3S)-3-Isopropylmalate <=> alpha-Isopropylmalate (R10170, EC 4.2.1.33). Catalysed by 3-isopropylmalate/(R)-2-methylmalate dehydratase large subunit: leuC; 3-isopropylmalate/(R)-2-methylmalate dehydratase small subunit: leuD.
- (2R,3S)-3-Isopropylmalate => 4-Methyl-2-oxopentanoate. (2R,3S)-3-Isopropylmalate + NAD+ <=> 4-Methyl-2-oxopentanoate + CO2 + NADH + H+ (R10052, EC 1.1.1.85). Catalysed by 3-isopropylmalate dehydrogenase: leuB.
- L-Aspartate => L-Asparagine. ATP + L-Aspartate + L-Glutamine + H2O <=> AMP + Diphosphate + L-Asparagine + L-Glutamate (R00578, EC 6.3.5.4). Catalysed by asparagine synthase (glutamine-hydrolysing): asnB (ABRZ00_06155), asnB (ABRZ00_06180).
- L-Glutamate => L-Glutamine. ATP + L-Glutamate + Ammonia <=> ADP + Orthophosphate + L-Glutamine (R00253, EC 6.3.1.2). Catalysed by glutamine synthetase: glnA (ABRZ00_11885).
- L-Glutamine => L-Glutamate. 2 L-Glutamate + NADP+ <=> L-Glutamine + 2-Oxoglutarate + NADPH + H+ (R00114, EC 1.4.1.13). Catalysed by glutamate synthase (NADPH) large chain: ABRZ00_05810; glutamate synthase (NADPH) small chain: ABRZ00_05805.
- Glycine <=> L-Serine. 5,10-Methylenetetrahydrofolate + Glycine + H2O <=> Tetrahydrofolate + L-Serine (R00945, EC 2.1.2.1). Catalysed by glycine hydroxymethyltransferase: glyA (ABRZ00_06780).
- L-Serine => Pyruvate. L-Serine <=> Pyruvate + Ammonia (R00220, EC 4.3.1.17, 4.3.1.19). Catalysed by L-serine dehydratase: ABRZ00_02935; threonine dehydratase: ilvA.
- L-Ornithine => L-Proline. L-Ornithine <=> L-Proline + Ammonia (R00671, EC 4.3.1.12). Catalysed by ornithine cyclodeaminase: ABRZ00_10080.
- (S)-1-Pyrroline-5-carboxylate => L-Proline. L-Proline + NAD+ <=> (S)-1-Pyrroline-5-carboxylate + NADH + H+ (R01248, EC 1.5.1.2). Catalysed by pyrroline-5-carboxylate reductase: proC.
- O-Phospho-L-serine => L-Cysteine. O-Phospho-L-serine + Hydrogen sulfide <=> L-Cysteine + Orthophosphate (R07274, EC 2.5.1.47). Catalysed by cysteine synthase: ABRZ00_09310.
- O-Acetyl-L-serine => S-Sulfo-L-cysteine. O-Acetyl-L-serine + Thiosulfate <=> S-Sulfo-L-cysteine + Acetate (R03132, EC 2.5.1.144). Catalysed by S-sulfo-L-cysteine synthase (O-acetyl-L-serine-dependent): cysM (ABRZ00_00995).
- L-Histidinol => L-Histidine. L-Histidinol + 2 NAD+ + H2O <=> L-Histidine + 2 NADH + 2 H+ (R01158, EC 1.1.1.23). Catalysed by histidinol dehydrogenase: hisD.
- L-Leucine <=> 4-Methyl-2-oxopentanoate. L-Leucine + 2-Oxoglutarate <=> 4-Methyl-2-oxopentanoate + L-Glutamate (R01090, EC 2.6.1.42). Catalysed by branched-chain amino acid aminotransferase: ABRZ00_09065.

Name of this pathway: Biosynthesis of amino acids - Castellaniella ginsengisoli
KEGG pathway cgin01230
Class: Pathway map

Modules complete in this genome
- Lysine biosynthesis, DAP dehydrogenase pathway, aspartate => lysine (M00526)
- Valine/isoleucine biosynthesis, pyruvate => valine / 2-oxobutanoate => isoleucine (M00019)
- Serine biosynthesis, glycerate-3P => serine (M00020)
- Cysteine biosynthesis, serine => cysteine (M00021)
- Shikimate pathway, phosphoenolpyruvate + erythrose-4P => chorismate (M00022)
- Tryptophan biosynthesis, chorismate => tryptophan (M00023)
- Phenylalanine biosynthesis, chorismate => phenylpyruvate => phenylalanine (M00024)
- Tyrosine biosynthesis, chorismate => HPP => tyrosine (M00025)
- Histidine biosynthesis, PRPP => histidine (M00026)
- Ornithine biosynthesis, glutamate => ornithine (M00028)
- Citrate cycle, first carbon oxidation, oxaloacetate => 2-oxoglutarate (M00010)
- Glycolysis, core module involving three-carbon compounds (M00002)
- PRPP biosynthesis, ribose-5P => PRPP (M00005)
- Pentose phosphate pathway, non-oxidative phase, fructose-6P => ribose-5P (M00007)
- Proline biosynthesis, glutamate => proline (M00015)
- Lysine biosynthesis, succinyl-DAP pathway, aspartate => lysine (M00016)
- Threonine biosynthesis, aspartate => homoserine => threonine (M00018)
- Isoleucine biosynthesis, threonine => 2-oxobutanoate => isoleucine (M00570)
- Leucine biosynthesis, 2-oxoisovalerate => 2-oxoisocaproate (M00432)
- Arginine biosynthesis, ornithine => arginine (M00844)
